Ascorbate and aldarate metabolism in an organism or community that the file does not name
Subsystem of S26_minglc_871_04-11-2021 (andreas-wagner-uzh/community-assembly-2022), a genome-scale metabolic model of an organism or community that the file does not name. It holds 4 reactions.
The model file names no subsystems; reactions are grouped by the subsystem or pathway that their identifiers have in BiGG, VMH, KEGG or MetaCyc, so a group may be only a fragment of its pathway.

reaction | equation | compartment | EC | gene rule | PMID
R01757: L-Arabinose:NAD+ 1-oxidoreductase | NAD + arab-L ⇌ NADH + H+ + L-Arabinono-1,4-lactone | cytosol | - | - | -
R00647: rxn00449 | L-xylo-Hexulonolactone → L-Ascorbate | cytosol | - | - | -
R00095: NADH:monodehydroascorbate oxidoreductase | NAD + 2 L-Ascorbate → NADH + H+ + 2 Monodehydroascorbate | cytosol | - | - | -
R02933: L-Gulono-1,4-lactone lactonohydrolase | H2O + L-Gulonolactone ⇌ Gulonate | cytosol | - | - | -